Path2Models BMID000000141741: Phosphonate and phosphinate metabolism
Organism: Salmonella enterica subsp. enterica serovar Typhi str. CT18
4 reactions and 6 genes.
The model assigns no subsystems; reactions are grouped by the KEGG pathway of their KEGG reaction, so a group may be only a fragment of its pathway. Arrows are two-way because the pipeline did not curate directions.

reaction | equation | compartment | EC | gene rule | PMID
MNXR6705_i: Phosphonoacetate phosphonohydrolase | H2O + hydrogen phosphonatoacetate(2-) <-> H(+) + acetate + phosphate | intracellular | 3.11.1.2 | STY4488 | -
MNXR18463_i: acetyl-CoA:demethylphosphinothricin N-acetyltransferase | H(+) + CoA + N-acetyl demethylphosphinothricin <-> acetyl-CoA(4-) + demethyl-phosphinothricin | intracellular | 2.3.1.- | STY1475 | -
MNXR8053_i: (2-Aminoethyl)phosphonate:pyruvate aminotransferase | (2-aminoethyl)phosphonic acid zwitterion + pyruvate <-> L-alanine zwitterion + phosphonoacetaldehyde | intracellular | 2.6.1.37 | STY0470 or MetaCyc_GH9O_3144_MONOMER | -
MNXR6727_i: 2-Phosphonoacetaldehyde phosphonohydrolase | H2O + phosphonoacetaldehyde <-> H(+) + acetaldehyde + phosphate | intracellular | 3.11.1.1 | STY0471 or MetaCyc_GH9O_3143_MONOMER | -